1019.50 (emmamglass/PATHGENN): Sphingolipid metabolism
Organism: Capnocytophaga sputigena
5 reactions and 11 genes.
The model file names no subsystems; reactions are grouped by the subsystem or pathway that their identifiers have in BiGG, VMH, KEGG or MetaCyc, so a group may be only a fragment of its pathway.
The model names genes by KEGG entries, such as cspu:CGC55_08775. These are probably homologs, not this organism's own genes.

1. R06099, EC 3.2.1.23
   LacCer + H2O <=> alpha-D-Galactose + Glucocerebroside  (cytosol)
   Genes: cspu:CGC55_08775 or cspu:CGC55_08130 or sur:STAUR_1759 or alus:STSP2_02529 or cspu:CGC55_10405 or cspu:CGC55_02660 or cspu:CGC55_10415

2. D-Glucosyl-N-acylsphingosine glucohydrolase, EC 3.2.1.45
   H2O + Glucocerebroside <=> Ceramide + ALPHA-D-GLUCOSE  (cytosol)
   Genes: cspu:CGC55_12160

3. N-Acylsphingosine amidohydrolase, EC 3.5.1.23
   H2O + Ceramide <=> Sphingoid + Fatty acid  (cytosol)
   Genes: chk:D4L85_32730

4. Sulfatide sulfohydrolase, EC 3.1.6.1, 3.1.6.8
   Sulfatide + H2O <=> Sulfate + H+ + Cerebroside  (cytosol)
   Genes: btho:Btheta7330_04967

5. Acylneuraminyl hydrolase, EC 3.2.1.18
   Cerebroside + 5-acetamido-3,5-dideoxy-D-glycero-beta-D-galacto-non-2-ulopyranosonate <=> GM4 + H2O  (cytosol)
   Genes: cspu:CGC55_03795

Genes: cspu:CGC55_03795, cspu:CGC55_08775, cspu:CGC55_08130, sur:STAUR_1759, alus:STSP2_02529, cspu:CGC55_10405, cspu:CGC55_02660, cspu:CGC55_10415, btho:Btheta7330_04967, cspu:CGC55_12160, chk:D4L85_32730